Generated by homology with MetaCyc database (JunGeng/Microbiota-D3): anaerobic energy metabolism (invertebrates, mitochondrial)
Organism: Phocaeicola vulgatus ATCC 8482
6 reactions and 9 genes.

1. fumarase;fumarate hydratase;fumarase C;fumarase A;fumarase B, EC 4.2.1.2
   (S)-malate ⇌ fumarate + H2O  (system)
   Genes: BVU_RS09420 [WP_005839827.1]
   Rhea 12463; KEGG R01082

2. propionyl-CoA:succinate CoA transferase
   propanoyl-CoA + succinate ⇌ propanoate + succinyl-CoA  (system)
   Genes: BVU_RS05880 [WP_005849940.1]
   Rhea 28013

3. methylmalonyl-CoA mutase, EC 5.4.99.2
   (R)-methylmalonyl-CoA ⇌ succinyl-CoA  (system)
   Genes: mutA [WP_005845694.1] or scpA [WP_005845696.1]
   Rhea 22891; KEGG R00833

4. pyruvate dehydrogenase
   CoA + NAD+ + pyruvate → acetyl-CoA + CO2 + NADH  (system)
   Genes: lpdA [WP_005844130.1]
   Rhea 28042; KEGG R00209

5. propionyl-CoA carboxylase;propionyl CoA carboxylase, EC 6.4.1.3
   ATP + hydrogencarbonate + propanoyl-CoA ⇌ ADP + (S)-methylmalonyl-CoA + H+ + phosphate  (system)
   Genes: BVU_RS07415 [WP_005845448.1] or BVU_RS15640 [WP_005846500.1] or BVU_RS12545 [WP_005847426.1]
   Rhea 23723; KEGG R01859

6. methylmalonyl-CoA epimerase;DL-methylmalonyl-CoA racemase;methylmalonyl CoA epimerase, EC 5.1.99.1
   (R)-methylmalonyl-CoA ⇌ (S)-methylmalonyl-CoA  (system)
   Genes: mce [WP_005847427.1]
   Rhea 20556; KEGG R02765

Genes: BVU_RS09420, BVU_RS05880, lpdA, BVU_RS07415, BVU_RS15640, BVU_RS12545, mutA, scpA, mce